One subsystem of Generated by homology with MetaCyc database (JunGeng/Microbiota-D3), a genome-scale metabolic model of Clostridium sp. HGF2: 7 reactions and 5 genes.

- GTP + 3 H2O => 2,5-diamino-6-(5-phospho-D-ribosylamino)pyrimidin-4(3H)-one + formate + diphosphate + 2 H+ in the system. GTP cyclohydrolase II (EC 3.5.4.25), encoded by WP_008394621.1.
- D-ribulose 5-phosphate => 1-deoxy-L-glycero-tetrulose 4-phosphate + formate + H+ in the system. 3,4-dihydroxy-2-butanone-4-phosphate synthase;3,4-dihydroxy-2-butanone 4-phosphate synthase;3,4 dihydroxy-2-butanone-4-phosphate synthase (EC 4.1.99.12), encoded by WP_008394621.1.
- 5-amino-6-(D-ribitylamino)uracil + 1-deoxy-L-glycero-tetrulose 4-phosphate => 6,7-dimethyl-8-(1-D-ribityl)lumazine + H+ + phosphate + 2 H2O in the system. 6,7-dimethyl-8-ribityllumazine synthase (EC 2.5.1.78), encoded by WP_008394619.1.
- 2 6,7-dimethyl-8-(1-D-ribityl)lumazine + H+ => 5-amino-6-(D-ribitylamino)uracil + riboflavin in the system. riboflavine synthetase;riboflavin synthase;riboflaving synthase (EC 2.5.1.9), encoded by WP_008394622.1.
- ATP + riboflavin => ADP + FMN + H+ in the system. riboflavin kinase (EC 2.7.1.26), encoded by WP_009587448.1.
- ATP + FMN + H+ => FAD + diphosphate in the system. FAD synthetase;FMN adenylyltransferase (EC 2.7.7.2), encoded by WP_009587448.1.
- 5-amino-6-(5-phospho-D-ribitylamino)uracil + H2O => 5-amino-6-(D-ribitylamino)uracil + phosphate in the system. 5-amino-6-(5-phospho-D-ribitylamino)uracil phosphatase (EC 3.1.3.104), encoded by WP_009588141.1.

Genes: WP_008394621.1, WP_009587448.1, WP_009588141.1, WP_008394622.1, WP_008394619.1

Subsystem: flavin biosynthesis III (fungi)